A KEGG organism pathway
Organism: Labeo rohita (rohu) (Eukaryotes > Animals > Fishes > Cypriniformes) (part 1 of 3)
The steps and any description are KEGG's general ones. This genome's genes are matched to them by orthology.

## Reaction sequence 1
1. Glycine <=> 5-Aminolevulinate. Succinyl-CoA + Glycine <=> 5-Aminolevulinate + CoA + CO2 (R00830, EC 2.3.1.37). Catalysed by 5-aminolevulinate synthase: alas2 (127169170), alas1 (127173376).
2. 5-Aminolevulinate <=> Porphobilinogen. 2 5-Aminolevulinate <=> Porphobilinogen + 2 H2O (R00036, EC 4.2.1.24). Catalysed by porphobilinogen synthase: alad (127166118).
3. Porphobilinogen <=> Hydroxymethylbilane. 4 Porphobilinogen + H2O <=> Hydroxymethylbilane + 4 Ammonia (R00084, EC 2.5.1.61). Catalysed by hydroxymethylbilane synthase: hmbsa (127165191), hmbsb (127177708).
4. Hydroxymethylbilane <=> Uroporphyrinogen III. Hydroxymethylbilane <=> Uroporphyrinogen III + H2O (R03165, EC 4.2.1.75). Catalysed by uroporphyrinogen-III synthase: uros (127173711).
5. Uroporphyrinogen III <=> Coproporphyrinogen III. Uroporphyrinogen III <=> Coproporphyrinogen III + 4 CO2 (R03197, EC 4.1.1.37). Catalysed by uroporphyrinogen decarboxylase: urod (127176828).
6. Coproporphyrinogen III <=> Protoporphyrinogen IX. Coproporphyrinogen III + Oxygen <=> Protoporphyrinogen IX + 2 CO2 + 2 H2O (R03220, EC 1.3.3.3). Catalysed by coproporphyrinogen III oxidase: cpox (127169456).
7. Protoporphyrinogen IX <=> Protoporphyrin. Protoporphyrinogen IX + 3 Oxygen <=> Protoporphyrin + 3 Hydrogen peroxide (R03222, EC 1.3.3.4). Catalysed by protoporphyrinogen/coproporphyrinogen III oxidase: ppox (127177953).
8. Protoporphyrin <=> Heme. Protoporphyrin + Fe2+ <=> Heme + 2 H+ (R00310, EC 4.98.1.1). Catalysed by protoporphyrin/coproporphyrin ferrochelatase: fech (127152315).

## Reaction sequence 2
1. Acetyl-CoA <=> Acetoacetyl-CoA. 2 Acetyl-CoA <=> CoA + Acetoacetyl-CoA (R00238, EC 2.3.1.16, 2.3.1.9). Catalysed by acetyl-CoA C-acetyltransferase: acat1 (127172456), acat2 (127183449); acetyl-CoA acyltransferase 2: acaa2 (127170258); acetyl-CoA acyltransferase: hadhb (127182946); acetyl-CoA acyltransferase 1: acaa1 (127155447).
2. Acetoacetyl-CoA + Acetyl-CoA <=> (S)-3-Hydroxy-3-methylglutaryl-CoA. (S)-3-Hydroxy-3-methylglutaryl-CoA + CoA <=> Acetyl-CoA + H2O + Acetoacetyl-CoA (R01978, EC 2.3.3.10). Catalysed by hydroxymethylglutaryl-CoA synthase: hmgcs1 (127172186).
3. (S)-3-Hydroxy-3-methylglutaryl-CoA <=> (R)-Mevalonate. (R)-Mevalonate + CoA + 2 NADP+ <=> (S)-3-Hydroxy-3-methylglutaryl-CoA + 2 NADPH + 2 H+ (R02082, EC 1.1.1.34). Catalysed by hydroxymethylglutaryl-CoA reductase (NADPH): hmgcrb (127152779), hmgcra (127165704).
4. (R)-Mevalonate <=> (R)-5-Phosphomevalonate. ATP + (R)-Mevalonate <=> ADP + (R)-5-Phosphomevalonate (R02245, EC 2.7.1.36). Catalysed by mevalonate kinase: mvk (127164705).
5. (R)-5-Phosphomevalonate <=> (R)-5-Diphosphomevalonate. ATP + (R)-5-Phosphomevalonate <=> ADP + (R)-5-Diphosphomevalonate (R03245, EC 2.7.4.2). Catalysed by phosphomevalonate kinase: pmvk (127178696).
6. (R)-5-Diphosphomevalonate <=> Isopentenyl diphosphate. ATP + (R)-5-Diphosphomevalonate <=> ADP + Orthophosphate + Isopentenyl diphosphate + CO2 (R01121, EC 4.1.1.33). Catalysed by diphosphomevalonate decarboxylase: mvda (127180831).
7. Isopentenyl diphosphate <=> Dimethylallyl diphosphate (R01123, EC 5.3.3.2). Catalysed by isopentenyl-diphosphate Delta-isomerase: idi1 (127156046).

## Reaction sequence 3
1. Dimethylallyl diphosphate + Isopentenyl diphosphate <=> Geranyl diphosphate. Dimethylallyl diphosphate + Isopentenyl diphosphate <=> Diphosphate + Geranyl diphosphate (R01658, EC 2.5.1.1). Catalysed by farnesyl diphosphate synthase: fdps (127179084); geranylgeranyl diphosphate synthase, type III: ggps1 (127175508).
2. Geranyl diphosphate + Isopentenyl diphosphate <=> trans,trans-Farnesyl diphosphate. Geranyl diphosphate + Isopentenyl diphosphate <=> Diphosphate + trans,trans-Farnesyl diphosphate (R02003, EC 2.5.1.10). Catalysed by farnesyl diphosphate synthase: fdps; geranylgeranyl diphosphate synthase, type III: ggps1.
3. trans,trans-Farnesyl diphosphate + Isopentenyl diphosphate <=> Geranylgeranyl diphosphate. trans,trans-Farnesyl diphosphate + Isopentenyl diphosphate <=> Diphosphate + Geranylgeranyl diphosphate (R02061, EC 2.5.1.29). Catalysed by geranylgeranyl diphosphate synthase, type III: ggps1.

## Reaction sequence 4 (genes listed for only part of it)
1. trans,trans-Farnesyl diphosphate <=> Presqualene diphosphate. 2 trans,trans-Farnesyl diphosphate <=> Diphosphate + Presqualene diphosphate (R00702, EC 2.5.1.21). Catalysed by farnesyl-diphosphate farnesyltransferase: fdft1 (127183372).
2. Presqualene diphosphate <=> Squalene. Presqualene diphosphate + NADPH + H+ <=> Diphosphate + Squalene + NADP+ (R02872, EC 2.5.1.21). Catalysed by farnesyl-diphosphate farnesyltransferase: fdft1.
3. Squalene <=> (S)-2,3-Epoxysqualene. Squalene + Oxygen + [Reduced NADPH---hemoprotein reductase] <=> (S)-2,3-Epoxysqualene + [Oxidized NADPH---hemoprotein reductase] + H2O (R02874, EC 1.14.14.17). Catalysed by squalene monooxygenase: sqlea (127178878), sqleb (127181547).
4. (S)-2,3-Epoxysqualene <=> Lanosterol (R03199, EC 5.4.99.7). Catalysed by lanosterol synthase: lss (127171349).
5. Lanosterol <=> 4,4-Dimethyl-5alpha-cholesta-8,14,24-trien-3beta-ol. Lanosterol + 3 [Reduced NADPH---hemoprotein reductase] + 3 Oxygen <=> 4,4-Dimethyl-5alpha-cholesta-8,14,24-trien-3beta-ol + Formate + 3 [Oxidized NADPH---hemoprotein reductase] + 4 H2O (R05640, EC 1.14.14.154). Catalysed by sterol 14alpha-demethylase: cyp51a1 (127182327).
6. 4,4-Dimethyl-5alpha-cholesta-8,14,24-trien-3beta-ol <=> 14-Demethyllanosterol. 14-Demethyllanosterol + NADP+ <=> 4,4-Dimethyl-5alpha-cholesta-8,14,24-trien-3beta-ol + NADPH + H+ (R05639, EC 1.3.1.70). Catalysed by Delta14-sterol reductase: tm7sf2 (127171816); Delta14-sterol reductase (lamin-B receptor): lbr (127183291).
7. 14-Demethyllanosterol <=> 4alpha-Methylzymosterol-4-carboxylate. 14-Demethyllanosterol + 6 Ferrocytochrome b5 + 3 Oxygen + 6 H+ <=> 4alpha-Methylzymosterol-4-carboxylate + 6 Ferricytochrome b5 + 4 H2O (R07509, EC 1.14.18.9). Catalysed by methylsterol monooxygenase: msmo1 (127168236).
8. 4alpha-Methylzymosterol-4-carboxylate <=> 3-Keto-4-methylzymosterol. 4alpha-Methylzymosterol-4-carboxylate + NADP+ <=> 3-Keto-4-methylzymosterol + NADPH + H+ + CO2 (R07494, EC 1.1.1.170). Catalysed by sterol-4alpha-carboxylate 3-dehydrogenase (decarboxylating): nsdhl (127176037).
9. 3-Keto-4-methylzymosterol <=> 4alpha-Methylzymosterol. 3-Keto-4-methylzymosterol + NADPH + H+ <=> 4alpha-Methylzymosterol + NADP+ (R07495, EC 1.1.1.270). Catalysed by 17beta-estradiol 17-dehydrogenase / 3beta-hydroxysteroid 3-dehydrogenase: hsd17b7 (127167393).
10. 4alpha-Methylzymosterol <=> 4alpha-Carboxy-5alpha-cholesta-8,24-dien-3beta-ol. 4alpha-Methylzymosterol + 6 Ferrocytochrome b5 + 3 Oxygen + 6 H+ <=> 4alpha-Carboxy-5alpha-cholesta-8,24-dien-3beta-ol + 6 Ferricytochrome b5 + 4 H2O (R12403, EC 1.14.18.9). Catalysed by methylsterol monooxygenase: msmo1.
11. 4alpha-Carboxy-5alpha-cholesta-8,24-dien-3beta-ol <=> Zymosterone. 4alpha-Carboxy-5alpha-cholesta-8,24-dien-3beta-ol + NADP+ <=> Zymosterone + NADPH + H+ + CO2 (R12404, EC 1.1.1.170). Catalysed by sterol-4alpha-carboxylate 3-dehydrogenase (decarboxylating): nsdhl.
12. Zymosterone <=> Zymosterol. Zymosterone + NADPH + H+ <=> Zymosterol + NADP+ (R12405, EC 1.1.1.270). Catalysed by 17beta-estradiol 17-dehydrogenase / 3beta-hydroxysteroid 3-dehydrogenase: hsd17b7.
13. Zymosterol <=> Fecosterol. Reaction R04427. No gene is listed for this step.
14. Fecosterol => Episterol. Reaction R07497. No gene is listed for this step.
15. Episterol <=> 5-Dehydroepisterol. Episterol + 2 Ferrocytochrome b5 + Oxygen + 2 H+ <=> 5-Dehydroepisterol + 2 Ferricytochrome b5 + 2 H2O (R07491, EC 1.14.19.20). Catalysed by Delta7-sterol 5-desaturase: sc5d (127152976).
16. 5-Dehydroepisterol <=> Ergosta-5,7,22,24(28)-tetraen-3beta-ol. Reaction R07506. No gene is listed for this step.
17. Ergosta-5,7,22,24(28)-tetraen-3beta-ol <=> Ergosterol. Reaction R05641. No gene is listed for this step.
18. Ergosterol => Vitamin D2. Ergosterol + hn <=> Vitamin D2 (R03677). Non-enzymatic.

## Reaction sequence 5 (genes listed for only part of it)
1. D-Ribulose 1,5-bisphosphate <=> 2-Phosphoglycolate + 3-Phospho-D-glycerate. Reaction R03140. No gene is listed for this step.
2. 2-Phosphoglycolate <=> Glycolate. 2-Phosphoglycolate + H2O <=> Glycolate + Orthophosphate (R01334, EC 3.1.3.18). Catalysed by phosphoglycolate phosphatase: pgp (127173654).
3. Glycolate + Oxygen <=> Glyoxylate + Hydrogen peroxide (R00475, EC 1.1.3.15). Catalysed by (S)-2-hydroxy-acid oxidase: hao2 (127170901), hao1 (127180052).
4. Hydrogen peroxide <=> Oxygen. 2 Hydrogen peroxide <=> Oxygen + 2 H2O (R00009, EC 1.11.1.6). Catalysed by catalase: cat (127156393).
5. From the product of step 3: Glyoxylate + L-Glutamate <=> 2-Oxoglutarate + Glycine. Glycine + 2-Oxoglutarate <=> Glyoxylate + L-Glutamate (R00372, EC 2.6.1.44). Catalysed by alanine-glyoxylate transaminase / (R)-3-amino-2-methylpropionate-pyruvate transaminase: agxt2 (127152378); alanine-glyoxylate transaminase / serine-glyoxylate transaminase / serine-pyruvate transaminase: agxta (127166415), agxtb (127179462).
  Alternative to step 5: Glyoxylate => Glycine. L-Alanine + Glyoxylate <=> Pyruvate + Glycine (R00369, EC 2.6.1.44). Catalysed by alanine-glyoxylate transaminase / (R)-3-amino-2-methylpropionate-pyruvate transaminase: agxt2; alanine-glyoxylate transaminase / serine-glyoxylate transaminase / serine-pyruvate transaminase: agxta, agxtb.
6. Glycine <=> L-Serine. 5,10-Methylenetetrahydrofolate + Glycine + H2O <=> Tetrahydrofolate + L-Serine (R00945, EC 2.1.2.1). Catalysed by glycine hydroxymethyltransferase: shmt1 (127163355), shmt2 (127166918).
7. L-Serine + Glyoxylate <=> Hydroxypyruvate + Glycine (R00588, EC 2.6.1.45). Catalysed by alanine-glyoxylate transaminase / serine-glyoxylate transaminase / serine-pyruvate transaminase: agxta, agxtb.
8. Hydroxypyruvate <=> D-Glycerate. D-Glycerate + NAD+ <=> Hydroxypyruvate + NADH + H+ (R01388, EC 1.1.1.81). Catalysed by glyoxylate/hydroxypyruvate reductase: grhprb (127164462), grhpra (127176094). Alternatively: D-Glycerate + NADP+ <=> Hydroxypyruvate + NADPH + H+ (R01392, EC 1.1.1.79, 1.1.1.81). Catalysed by glyoxylate/hydroxypyruvate reductase: grhprb, grhpra.
9. D-Glycerate <=> 3-Phospho-D-glycerate. Reaction R01514. No gene is listed for this step.
10. From the product of step 7: Glycine <=> Ammonia. Glycine + Tetrahydrofolate + NAD+ <=> 5,10-Methylenetetrahydrofolate + Ammonia + CO2 + NADH + H+ (R01221, EC 1.4.1.27). Catalysed by glycine cleavage system P protein (glycine dehydrogenase): gldc (127165835); dihydrolipoyl dehydrogenase: dldh (127156780); glycine cleavage system T protein (aminomethyltransferase): amt (127169929); glycine cleavage system H protein: gcshb (127167657), gcsha (127180642).

## Reaction sequence 6 (genes listed for only part of it)
1. Ammonia <=> L-Glutamine. ATP + L-Glutamate + Ammonia <=> ADP + Orthophosphate + L-Glutamine (R00253, EC 6.3.1.2). Catalysed by glutamine synthetase: 127152663, glulb (127166920), glula (127179720).
2. L-Glutamine <=> Carbamoyl phosphate. 2 ATP + L-Glutamine + HCO3- + H2O <=> 2 ADP + Orthophosphate + L-Glutamate + Carbamoyl phosphate (R00575, EC 6.3.5.5). Catalysed by carbamoyl-phosphate synthase / aspartate carbamoyltransferase / dihydroorotase: cad (127182475).
3. Carbamoyl phosphate <=> L-Citrulline. Carbamoyl phosphate + L-Ornithine <=> Orthophosphate + L-Citrulline (R01398, EC 2.1.3.3). Catalysed by ornithine carbamoyltransferase: otc (127171133).
4. L-Citrulline <=> N-(L-Arginino)succinate. ATP + L-Citrulline + L-Aspartate <=> AMP + Diphosphate + N-(L-Arginino)succinate (R01954, EC 6.3.4.5). Catalysed by argininosuccinate synthase: ass1 (127165505).
5. N-(L-Arginino)succinate <=> L-Arginine. N-(L-Arginino)succinate <=> Fumarate + L-Arginine (R01086, EC 4.3.2.1). Catalysed by argininosuccinate lyase: asl (127152969).
6. L-Arginine <=> CO2 + Ammonia. Reaction R13308. No gene is listed for this step.

## Reaction sequence 7 (genes listed for only part of it)
1. Acetyl-CoA + Oxaloacetate <=> Citrate. Citrate + CoA <=> Acetyl-CoA + H2O + Oxaloacetate (R00351, EC 2.3.3.1). Catalysed by citrate synthase: cs (127154782).
2. Citrate <=> cis-Aconitate. Citrate <=> cis-Aconitate + H2O (R01325, EC 4.2.1.3). Catalysed by aconitate hydratase: aco1 (127169012), aco2 (127174022).
3. cis-Aconitate <=> Isocitrate. Isocitrate <=> cis-Aconitate + H2O (R01900, EC 4.2.1.3). Catalysed by aconitate hydratase: aco1, aco2.
4. Isocitrate <=> Glyoxylate. Reaction R00479. No gene is listed for this step.
5. Acetyl-CoA + Glyoxylate => (S)-Malate. Reaction R00472 or R00473 then R10612. No gene is listed for this step.
6. (S)-Malate <=> Oxaloacetate. (S)-Malate + NAD+ <=> Oxaloacetate + NADH + H+ (R00342, EC 1.1.1.37). Catalysed by malate dehydrogenase: mdh1aa (127167928), mdh1ab (127180245); malate dehydrogenase: mdh2 (127172313).

## Further reactions
  Obtusifoliol <=> 4alpha-Methyl-5alpha-ergosta-8,14,24(28)-trien-3beta-ol. Obtusifoliol + 3 [Reduced NADPH---hemoprotein reductase] + 3 Oxygen <=> 4alpha-Methyl-5alpha-ergosta-8,14,24(28)-trien-3beta-ol + Formate + 3 [Oxidized NADPH---hemoprotein reductase] + 4 H2O (R05731, EC 1.14.14.154). Catalysed by sterol 14alpha-demethylase: cyp51a1.
  4alpha-Methyl-5alpha-ergosta-8,14,24(28)-trien-3beta-ol <=> 4alpha-Methylfecosterol. 4alpha-Methyl-5alpha-ergosta-8,14,24(28)-trien-3beta-ol + NADPH + H+ <=> 4alpha-Methylfecosterol + NADP+ (R07483, EC 1.3.1.70). Catalysed by Delta14-sterol reductase: tm7sf2.
  4alpha-Methylfecosterol <=> 24-Methylenelophenol (R07484, EC 5.3.3.5). Catalysed by cholestenol Delta-isomerase: ebp (127154343).
  Delta7-Avenasterol <=> 5-Dehydroavenasterol. Delta7-Avenasterol + 2 Ferrocytochrome b5 + Oxygen + 2 H+ <=> 5-Dehydroavenasterol + 2 Ferricytochrome b5 + 2 H2O (R07486, EC 1.14.19.20). Catalysed by Delta7-sterol 5-desaturase: sc5d.
  5-Dehydroavenasterol <=> Isofucosterol (R07487, EC 1.3.1.21). Catalysed by 7-dehydrocholesterol reductase: dhcr7 (127168962).
  Isofucosterol <=> beta-Sitosterol. Isofucosterol + NADPH + H+ <=> beta-Sitosterol + NADP+ (R07488, EC 1.3.1.-). Catalysed by Delta24-sterol reductase: dhcr24 (127183223).
  5-Dehydroepisterol <=> 24-Methylenecholesterol (R07492, EC 1.3.1.21). Catalysed by 7-dehydrocholesterol reductase: dhcr7.
  24-Methylenecholesterol <=> Campesterol. 24-Methylenecholesterol + NADPH + H+ <=> Campesterol + NADP+ (R07493, EC 1.3.1.-). Catalysed by Delta24-sterol reductase: dhcr24.
  OPC8-CoA <=> trans-2-Enoyl-OPC8-CoA. OPC8-CoA + FAD <=> trans-2-Enoyl-OPC8-CoA + FADH2 (R07888, EC 1.3.3.6). Catalysed by acyl-CoA oxidase: acox1 (127166669), acox3 (127168520).
  3-Oxo-OPC8-CoA <=> OPC6-CoA. OPC6-CoA + Acetyl-CoA <=> CoA + 3-Oxo-OPC8-CoA (R07891, EC 2.3.1.16). Catalysed by acetyl-CoA acyltransferase 1: acaa1.
  OPC6-CoA <=> trans-2-Enoyl-OPC6-CoA. OPC6-CoA + FAD <=> trans-2-Enoyl-OPC6-CoA + FADH2 (R07892, EC 1.3.3.6). Catalysed by acyl-CoA oxidase: acox1, acox3.
  3-Oxo-OPC6-CoA <=> OPC4-CoA. OPC4-CoA + Acetyl-CoA <=> CoA + 3-Oxo-OPC6-CoA (R07895, EC 2.3.1.16). Catalysed by acetyl-CoA acyltransferase 1: acaa1.
  OPC4-CoA <=> trans-2-Enoyl-OPC4-CoA. OPC4-CoA + FAD <=> trans-2-Enoyl-OPC4-CoA + FADH2 (R07896, EC 1.3.3.6). Catalysed by acyl-CoA oxidase: acox1, acox3.
  3-Oxo-OPC4-CoA <=> (+)-7-Isojasmonic acid CoA. (+)-7-Isojasmonic acid CoA + Acetyl-CoA <=> CoA + 3-Oxo-OPC4-CoA (R07899, EC 2.3.1.16). Catalysed by acetyl-CoA acyltransferase 1: acaa1.
  3-Methyl-2-oxobutanoic acid <=> L-Valine. L-Valine + 2-Oxoglutarate <=> 3-Methyl-2-oxobutanoic acid + L-Glutamate (R01214, EC 2.6.1.42). Catalysed by branched-chain amino acid aminotransferase: bcat2 (127163171), bcat1 (127164385).
  (S)-3-Methyl-2-oxopentanoic acid <=> L-Isoleucine. L-Isoleucine + 2-Oxoglutarate <=> (S)-3-Methyl-2-oxopentanoic acid + L-Glutamate (R02199, EC 2.6.1.42). Catalysed by branched-chain amino acid aminotransferase: bcat2, bcat1.
  L-Histidinol phosphate <=> L-Histidinol. L-Histidinol phosphate + H2O <=> L-Histidinol + Orthophosphate (R03013, EC 3.1.3.15). Catalysed by histidinol-phosphatase: 127180128.
  L-Glutamate <=> L-Glutamyl-tRNA(Glu). tRNA(Glu) + L-Glutamate + ATP <=> L-Glutamyl-tRNA(Glu) + Diphosphate + AMP (R05578, EC 6.1.1.17). Catalysed by glutamyl-tRNA synthetase: ears2 (127170236); bifunctional glutamyl/prolyl-tRNA synthetase: eprs1 (127179741).
  alpha-D-Sedoheptulopyranose 7-phosphate <=> 2-epi-5-epi-Valiolone. alpha-D-Sedoheptulopyranose 7-phosphate <=> 2-epi-5-epi-Valiolone + Orthophosphate (R10937, EC 4.2.3.152). Catalysed by 2-epi-5-epi-valiolone synthase: eevs (127167200).
  Riboflavin <=> FMN. ATP + Riboflavin <=> ADP + FMN (R00549, EC 2.7.1.26). Catalysed by riboflavin kinase: rfk (127169595).
  FMN <=> FAD. ATP + FMN <=> Diphosphate + FAD (R00161, EC 2.7.7.2). Catalysed by FAD synthetase: flad1 (127178926).
  4-Hydroxybenzoate + all-trans-Polyprenyl diphosphate <=> 4-Hydroxy-3-polyprenylbenzoate. all-trans-Polyprenyl diphosphate + 4-Hydroxybenzoate <=> 4-Hydroxy-3-polyprenylbenzoate + Diphosphate (R05000, EC 2.5.1.39). Catalysed by 4-hydroxybenzoate polyprenyltransferase: coq2 (127165841).
  2-Methoxy-6-all-trans-polyprenyl-1,4-benzoquinol <=> 5-Methoxy-2-methyl-3-(all-trans-polyprenyl)benzene-1,4-diol. S-Adenosyl-L-methionine + 2-Methoxy-6-all-trans-polyprenyl-1,4-benzoquinol <=> S-Adenosyl-L-homocysteine + 5-Methoxy-2-methyl-3-(all-trans-polyprenyl)benzene-1,4-diol (R09737, EC 2.1.1.201). Catalysed by 2-methoxy-6-polyprenyl-1,4-benzoquinol methylase: coq5 (127165697).
  5-Methoxy-2-methyl-3-(all-trans-polyprenyl)benzene-1,4-diol <=> 3-Demethylubiquinol. 5-Methoxy-2-methyl-3-(all-trans-polyprenyl)benzene-1,4-diol + Reduced acceptor + Oxygen <=> 3-Demethylubiquinol + Acceptor + H2O (R12067, EC 1.14.99.60). Catalysed by 3-demethoxyubiquinol 3-hydroxylase: 127156825, coq7 (127166384).
  D-Fructose 6-phosphate <=> D-Mannose 6-phosphate. D-Mannose 6-phosphate <=> D-Fructose 6-phosphate (R00772, EC 5.3.1.8). Catalysed by mannose-6-phosphate isomerase: mpi (127157057).
  D-Mannose 6-phosphate <=> D-Mannose 1-phosphate (R01818, EC 5.4.2.8). Catalysed by phosphomannomutase: pmm1 (127162889), pmm2 (127167686).
  D-Mannose 1-phosphate <=> GDP-mannose. GTP + D-Mannose 1-phosphate <=> Diphosphate + GDP-mannose (R00885, EC 2.7.7.13). Catalysed by mannose-1-phosphate guanylyltransferase: gmppb (127154223), gmppab (127166326), gmppaa (127171324).
  L-Galactose <=> L-Galactono-1,4-lactone. L-Galactose + NAD+ <=> L-Galactono-1,4-lactone + NADH + H+ (R07675, EC 1.1.1.122). Catalysed by D-threo-aldose 1-dehydrogenase: hsd17b14 (127163178).
  L-Methionine <=> S-Adenosyl-L-methionine. Orthophosphate + Diphosphate + S-Adenosyl-L-methionine <=> ATP + L-Methionine + H2O (R00177, EC 2.5.1.6). Catalysed by S-adenosylmethionine synthetase: mat2b (127152537), mat2ab (127165267), mat2al (127171732), mat2aa (127171980), mat1a (127175182).
  L-Tryptophan <=> Tryptamine. L-Tryptophan <=> Tryptamine + CO2 (R00685, EC 4.1.1.105, 4.1.1.28). Catalysed by aromatic-L-amino-acid/L-tryptophan decarboxylase: ddc (127177987).
  Amylose <=> Starch (R02110, EC 2.4.1.18). Catalysed by 1,4-alpha-glucan branching enzyme: gbe1a (127172170), gbe1b (127177107).
  L-Aspartate <=> beta-Alanine. L-Aspartate <=> beta-Alanine + CO2 (R00489, EC 4.1.1.11, 4.1.1.15). Catalysed by glutamate decarboxylase: gad2 (127155781), gad1b (127166998), gad1a (127170734), gad3 (127173974); sulfinoalanine decarboxylase / aspartate 1-decarboxylase: csad (127154657).
  dTDP-glucose <=> dTDP-4-oxo-6-deoxy-D-glucose. dTDP-glucose <=> dTDP-4-oxo-6-deoxy-D-glucose + H2O (R06513, EC 4.2.1.46). Catalysed by dTDP-glucose 4,6-dehydratase: 127166749.
  Phenylpyruvate <=> L-Phenylalanine. L-Phenylalanine + 2-Oxoglutarate <=> Phenylpyruvate + L-Glutamate (R00694, EC 2.6.1.1, 2.6.1.5). Catalysed by tyrosine aminotransferase: tat (127180691); aspartate aminotransferase, cytoplasmic: got1l1 (127169120), got1 (127175339); aspartate aminotransferase, mitochondrial: got2b (127168422), got2a (127180886).
  24-Methylenecholesterol <=> 24-epi-Campesterol. 24-Methylenecholesterol + NADPH + H+ <=> 24-epi-Campesterol + NADP+ (R11096, EC 1.3.1.-). Catalysed by Delta24-sterol reductase: dhcr24.
  trans,trans-Farnesyl diphosphate <=> ditrans,polycis-Polyprenyl diphosphate. trans,trans-Farnesyl diphosphate + n Isopentenyl diphosphate <=> ditrans,polycis-Polyprenyl diphosphate + n Diphosphate (R05556, EC 2.5.1.87). Catalysed by ditrans,polycis-polyprenyl diphosphate synthase: dhdds (127178256); dehydrodolichyl diphosphate syntase complex subunit NUS1: nus1 (127183490).
  trans,trans-Farnesyl diphosphate <=> all-trans-Decaprenyl diphosphate. trans,trans-Farnesyl diphosphate + 7 Isopentenyl diphosphate <=> all-trans-Decaprenyl diphosphate + 7 Diphosphate (R09249, EC 2.5.1.91). Catalysed by decaprenyl-diphosphate synthase subunit 1: pdss1 (127155785); decaprenyl-diphosphate synthase subunit 2: pdss2 (127175642).
  trans,trans-Farnesyl diphosphate <=> S-Farnesyl protein. trans,trans-Farnesyl diphosphate + Protein-cysteine <=> S-Farnesyl protein + Diphosphate (R09844, EC 2.5.1.58). Catalysed by protein farnesyltransferase subunit beta: fntb (127183460); protein farnesyltransferase/geranylgeranyltransferase type-1 subunit alpha: fnta (127175785).
  S-Farnesyl protein <=> Protein C-terminal S-farnesyl-L-cysteine. S-Farnesyl protein + H2O <=> Protein C-terminal S-farnesyl-L-cysteine + Peptide (R09845, EC 3.4.24.84). Catalysed by STE24 endopeptidase: zmpste24 (127180139); intramembrane prenyl-peptidase: 127152388, rce1a (127168142).
  Protein C-terminal S-farnesyl-L-cysteine <=> Protein C-terminal S-farnesyl-L-cysteine methyl ester. S-Adenosyl-L-methionine + Protein C-terminal S-farnesyl-L-cysteine <=> S-Adenosyl-L-homocysteine + Protein C-terminal S-farnesyl-L-cysteine methyl ester (R04496, EC 2.1.1.100). Catalysed by protein-S-isoprenylcysteine O-methyltransferase: icmt (127154355).
  Farnesylcysteine <=> 2-trans,6-trans-Farnesal. Farnesylcysteine + Oxygen + H2O <=> 2-trans,6-trans-Farnesal + L-Cysteine + Hydrogen peroxide (R09562, EC 1.8.3.5, 1.8.3.6). Catalysed by prenylcysteine oxidase / farnesylcysteine lyase: pcyox1 (127171711).
  Lanosterol <=> 4,4-Dimethyl-5alpha-cholesta-8,14,24-trien-3beta-ol. Lanosterol + 6 Reduced ferredoxin + 6 H+ + 3 Oxygen <=> 4,4-Dimethyl-5alpha-cholesta-8,14,24-trien-3beta-ol + Formate + 6 Oxidized ferredoxin + 4 H2O (R12323, EC 1.14.15.36). Catalysed by sterol 14alpha-demethylase: cyp51a1.
  Zymosterol <=> 5alpha-Cholest-8-en-3beta-ol. Zymosterol + NADPH + H+ <=> 5alpha-Cholest-8-en-3beta-ol + NADP+ (R07498, EC 1.3.1.72). Catalysed by Delta24-sterol reductase: dhcr24.
  Acyl-carrier protein + Malonyl-CoA <=> Malonyl-[acyl-carrier protein]. Malonyl-CoA + Acyl-carrier protein <=> CoA + Malonyl-[acyl-carrier protein] (R01626, EC 2.3.1.39). Catalysed by [acyl-carrier-protein] S-malonyltransferase: mcat (127164373).
  Acetyl-CoA + Oxaloacetate <=> Citrate. ATP + Citrate + CoA <=> ADP + Orthophosphate + Acetyl-CoA + Oxaloacetate (R00352, EC 2.3.3.8). Catalysed by ATP citrate (pro-S)-lyase: aclya (127163108), aclyb (127174118).
  Acetyl-CoA <=> Malonyl-CoA. ATP + Acetyl-CoA + HCO3- <=> ADP + Orthophosphate + Malonyl-CoA (R00742, EC 6.4.1.2). Catalysed by acetyl-CoA carboxylase / biotin carboxylase 2: acacb (127165045); acetyl-CoA carboxylase / biotin carboxylase 1: acaca (127164887).
  Acetaldehyde <=> Acetate. Acetaldehyde + NAD+ + H2O <=> Acetate + NADH + H+ (R00710, EC 1.2.1.3). Catalysed by aldehyde dehydrogenase (NAD+): aldh3a2b (127152989), aldh16a1 (127156516), 127165093, aldh3a2a (127177291), aldh3a1 (127177292); aldehyde dehydrogenase family 9 member A1: aldh9a1a.1 (127169692), aldh9a1b (127180362); aldehyde dehydrogenase family 7 member A1: aldh7a1 (127162567).
  Acetate <=> Acetyl-CoA. ATP + Acetate + CoA <=> AMP + Diphosphate + Acetyl-CoA (R00235, EC 6.2.1.1). Catalysed by acetyl-CoA synthetase: acss2 (127154745), acss2l (127178958), acss1 (127179538).
  Propanoyl-CoA + Acetyl-CoA <=> 2-Methylacetoacetyl-CoA. Propanoyl-CoA + Acetyl-CoA <=> CoA + 2-Methylacetoacetyl-CoA (R00927, EC 2.3.1.16). Catalysed by acetyl-CoA acyltransferase 2: acaa2; acetyl-CoA acyltransferase: hadhb; acetyl-CoA acyltransferase 1: acaa1.
  cis-beta-D-Glucosyl-2-hydroxycinnamate <=> cis-2-Hydroxycinnamate. cis-beta-D-Glucosyl-2-hydroxycinnamate + H2O <=> cis-2-Hydroxycinnamate + D-Glucose (R04998, EC 3.2.1.21). Catalysed by beta-glucosidase: gba3 (127168599).
  Acetaldehyde <=> Acetate. Acetaldehyde + NADP+ + H2O <=> Acetate + NADPH + H+ (R00711, EC 1.2.1.5). Catalysed by aldehyde dehydrogenase (NAD(P)+): aldh3b1 (127155477).
  Very-long-chain acyl-CoA + Malonyl-CoA <=> Very-long-chain 3-oxoacyl-CoA. Very-long-chain acyl-CoA + Malonyl-CoA <=> Very-long-chain 3-oxoacyl-CoA + CO2 + CoA (R10825, EC 2.3.1.199). Catalysed by elongation of very long chain fatty acids protein 6: elovl6l (127174669), elovl6 (127176265); elongation of very long chain fatty acids protein 2: elovl2 (127155682); elongation of very long chain fatty acids protein 5: elovl5 (127174784); elongation of very long chain fatty acids protein 1: elovl1a (127172738), elovl1b (127172855); elongation of very long chain fatty acids protein 4: elovl4b (127154987), elovl8b (127169539), elovl8a (127176865), elovl4a (127178872); elongation of very long chain fatty acids protein 7: elovl7a (127169801), elovl7b (127171496).
  Malonyl-CoA <=> Dodecanoyl-[acyl-carrier protein]. Malonyl-CoA + Acetyl-CoA <=> Dodecanoyl-[acyl-carrier protein] (R11671). Catalysed by [acyl-carrier-protein] S-malonyltransferase: mcat.
  4-Hydroxybenzoate + all-trans-Nonaprenyl diphosphate <=> 3-Nonaprenyl-4-hydroxybenzoate. all-trans-Nonaprenyl diphosphate + 4-Hydroxybenzoate <=> Diphosphate + 3-Nonaprenyl-4-hydroxybenzoate (R07273, EC 2.5.1.39). Catalysed by 4-hydroxybenzoate polyprenyltransferase: coq2.
  (9Z,12Z,15Z)-Octadecatrienoic acid <=> Stearidonic acid. (9Z,12Z,15Z)-Octadecatrienoic acid + Reduced acceptor + Oxygen <=> Stearidonic acid + Acceptor + 2 H2O (R07861, EC 1.14.19.-). Catalysed by acyl-CoA 6-desaturase (Delta-6 desaturase): fads2 (127157126).
  L-Aspartate <=> Oxaloacetate. L-Aspartate + 2-Oxoglutarate <=> Oxaloacetate + L-Glutamate (R00355, EC 2.6.1.1). Catalysed by aspartate aminotransferase, cytoplasmic: got1l1, got1; aspartate aminotransferase, mitochondrial: got2b, got2a.
  Pyruvate <=> Phosphoenolpyruvate. ATP + Pyruvate <=> ADP + Phosphoenolpyruvate (R00200, EC 2.7.1.40). Catalysed by pyruvate kinase: pkmb (127156931), pklr (127178179), pkma (127180478).

The pathway described above: Biosynthesis of secondary metabolites - Labeo rohita (rohu)
KEGG pathway lroh01110
Class: Pathway map
